One subsystem of Lactobacillus casei LC2W (Tjmoutinho/Lactobacillus), a genome-scale metabolic model of Lacticaseibacillus casei LC2W: 45 reactions and 38 genes.
The model file names no subsystems; reactions are grouped by the subsystem or pathway that their identifiers have in BiGG, VMH, KEGG or MetaCyc, so a group may be only a fragment of its pathway.

- ATP + CMP + H+ ⇌ ADP + CDP in the cytosol. ATP:CMP phosphotransferase (EC 2.7.4.14, 2.7.4.25), encoded by 999378_._3_._peg_._1513.
- CDP + trdrd → H2O + dCDP + trdox in the cytosol. 2'-Deoxycytidine diphosphate:oxidized-thioredoxin 2'-oxidoreductase (EC 1.17.4.1), encoded by 999378_._3_._peg_._1611 and 999378_._3_._peg_._1612 and 999378_._3_._peg_._821.
- ATP + dCDP ⇌ ADP + dCTP in the cytosol. ATP:dCDP phosphotransferase (EC 2.7.4.6), encoded by 999378_._3_._peg_._812.
- 2 H2O + dCTP ⇌ PPi + NH3 + H+ + dUMP in the cytosol. dCTP aminohydrolase (dUMP-forming) (EC 3.5.4.30), encoded by 999378_._3_._peg_._1654.
- ATP + Deoxyuridine ⇌ ADP + H+ + dUMP in the cytosol. ATP:deoxyuridine 5'-phosphotransferase (EC 2.7.1.21), encoded by 999378_._3_._peg_._1286.
- ATP + H+ + dUMP ⇌ ADP + dUDP in the cytosol. ATP:dUMP phosphotransferase (EC 2.7.4.4, 2.7.4.9), encoded by 999378_._3_._peg_._1769.
- ATP + dUDP ⇌ ADP + dUTP in the cytosol. ATP:dUDP phosphotransferase (EC 2.7.4.6), encoded by 999378_._3_._peg_._812.
- H2O + dUTP → PPi + 2 H+ + dUMP in the cytosol. dUTP nucleotidohydrolase (EC 3.6.1.19, 3.6.1.23), encoded by 999378_._3_._peg_._2437 or 999378_._3_._peg_._984.
- 5-10-Methylenetetrahydrofolate + dUMP → dTMP + Dihydrofolate in the cytosol. 5,10-Methylenetetrahydrofolate:dUMP C-methyltransferase (EC 2.1.1.45), encoded by 999378_._3_._peg_._1522.
- ATP + Thymidine ⇌ ADP + H+ + dTMP in the cytosol. ATP:thymidine 5'-phosphotransferase (EC 2.7.1.21), encoded by 999378_._3_._peg_._1286.
- ATP + H+ + dTMP ⇌ ADP + dTDP in the cytosol. ATP:dTMP phosphotransferase (EC 2.7.4.12, 2.7.4.13, 2.7.4.9), encoded by 999378_._3_._peg_._2366.
- ATP + dTDP ⇌ ADP + TTP in the cytosol. ATP:dTDP phosphotransferase (EC 2.7.4.6), encoded by 999378_._3_._peg_._812.
- ATP + H+ + dCMP ⇌ ADP + dCDP in the cytosol. ATP:dCMP phosphotransferase (EC 2.7.4.14, 2.7.4.25), encoded by 999378_._3_._peg_._1513.
- NADPH + H+ + trdox ⇌ NADP + trdrd in the cytosol. NADPH:oxidized-thioredoxin oxidoreductase (EC 1.6.4.5, 1.8.1.9), encoded by 999378_._3_._peg_._1026 or 999378_._3_._peg_._889.
- CTP + trdrd → H2O + dCTP + trdox in the cytosol. 2'-Deoxyuridine 5'-triphosphate:oxydized-thioredoxin 2'-oxidoreductase (EC 1.17.4.2), encoded by 999378_._3_._peg_._121.
- UTP + trdrd → H2O + dUTP + trdox in the cytosol. 2'-Deoxyuridine 5'-triphosphate:oxydized-thioredoxin 2'-oxidoreductase (EC 1.17.4.2), encoded by 999378_._3_._peg_._121.
- UDP + trdrd → H2O + dUDP + trdox in the cytosol. 2'-Deoxyuridine 5'-diphosphate:oxidized-thioredoxin 2'-oxidoreductase (EC 1.17.4.1), encoded by 999378_._3_._peg_._1611 and 999378_._3_._peg_._1612 and 999378_._3_._peg_._821.
- ATP + CDP ⇌ ADP + CTP in the cytosol. ATP:CDP phosphotransferase (EC 2.7.4.6), encoded by 999378_._3_._peg_._812.
- ATP + NH3 + UTP ⇌ ADP + Phosphate + CTP + 2 H+ in the cytosol. UTP:ammonia ligase(ADP-forming) (EC 6.3.4.2), encoded by 999378_._3_._peg_._2653 or 999378_._3_._peg_._2945.
- H2O + H+ + dCMP → NH3 + dUMP in the cytosol. dCMP aminohydrolase (EC 3.5.4.12), encoded by 999378_._3_._peg_._1625.
- H2O + S-Dihydroorotate ⇌ H+ + N-Carbamoyl-L-aspartate in the cytosol. (S)-Dihydroorotate amidohydrolase (EC 3.5.2.3), encoded by 999378_._3_._peg_._1596.
- ITP + Cytidine ⇌ CMP + H+ + IDP in the cytosol. ITP:cytidine 5'-phosphotransferase (EC 2.7.1.48), encoded by 999378_._3_._peg_._1513.
- ITP + Uridine ⇌ H+ + IDP + UMP in the cytosol. ITP:uridine 5'-phosphotransferase (EC 2.7.1.48), encoded by 999378_._3_._peg_._1812.
- GTP + Uridine ⇌ GDP + H+ + UMP in the cytosol. GTP:uridine 5'-phosphotransferase (EC 2.7.1.48), encoded by 999378_._3_._peg_._1812.
- ATP + H+ + UMP ⇌ ADP + UDP in the cytosol. ATP:UMP phosphotransferase (EC 2.7.4.14, 2.7.4.22, 2.7.4.4), encoded by 999378_._3_._peg_._2577 or 999378_._3_._peg_._1769.
- ATP + Uridine ⇌ ADP + H+ + UMP in the cytosol. ATP:uridine 5'-phosphotransferase (EC 2.7.1.48), encoded by 999378_._3_._peg_._1812.
- GTP + Cytidine ⇌ GDP + CMP + H+ in the cytosol. GTP:cytidine 5'-phosphotransferase (EC 2.7.1.-, 2.7.1.48), encoded by 999378_._3_._peg_._1812.
- H2O + 2',3'-Cyclic CMP → H+ + 3'-CMP in the cytosol. 2',3'-Cyclic CMP 3'-nucleotidohydrolase (EC 3.1.4.16), encoded by 999378_._3_._peg_._1495.
- H2O + 2',3'-Cyclic UMP → H+ + 3'-UMP in the cytosol. 2',3'-Cyclic UMP 3'-nucleotidohydrolase (EC 3.1.4.16), encoded by 999378_._3_._peg_._1495.
- H2O + 2 ATP + L-Glutamine + H2CO3 → 2 ADP + Phosphate + L-Glutamate + 2 H+ + Carbamoylphosphate in the cytosol. hydrogen-carbonate:L-glutamine amido-ligase (ADP-forming, carbamate-phosphorylating) (EC 6.3.5.5), encoded by 999378_._3_._peg_._1594 and 999378_._3_._peg_._1595.
- L-Aspartate + Carbamoylphosphate → Phosphate + H+ + N-Carbamoyl-L-aspartate in the cytosol. Carbamoyl-phosphate:L-aspartate carbamoyltransferase (EC 2.1.3.2), encoded by 999378_._3_._peg_._1597.
- ATP + Cytidine ⇌ ADP + CMP + H+ in the cytosol. ATP:cytidine 5'-phosphotransferase (EC 2.7.1.-, 2.7.1.213, 2.7.1.48), encoded by 999378_._3_._peg_._1812.
- H2O + H+ + Deoxycytidine → NH3 + Deoxyuridine in the cytosol. Deoxycytidine aminohydrolase (EC 3.5.4.14, 3.5.4.5), encoded by 999378_._3_._peg_._1654 or 999378_._3_._peg_._1781.
- Phosphate + Deoxyuridine ⇌ Uracil + deoxyribose-1-phosphate in the cytosol. deoxyuridine:orthophosphate 2-deoxy-D-ribosyltransferase (EC 2.4.2.1, 2.4.2.23, 2.4.2.3), encoded by 999378_._3_._peg_._271 or 999378_._3_._peg_._2312.
- Uracil + ribose-5-phosphate → H2O + Pseudouridine 5'-phosphate in the cytosol. uracil hydro-lyase (adding D-ribose 5-phosphate;pseudouridine-5'-phosphate-forming) (EC 3.2.-.-, 4.2.1.70), encoded by 999378_._3_._peg_._1507 and 999378_._3_._peg_._1600 and 999378_._3_._peg_._917.
- Uracil + PRPP → PPi + H+ + UMP in the cytosol. UMP:diphosphate phospho-alpha-D-ribosyltransferase (EC 2.4.2.9), encoded by 999378_._3_._peg_._1291 and 999378_._3_._peg_._1599.
- Phosphate + Uridine ⇌ Uracil + Ribose 1-phosphate in the cytosol. Uridine:phosphate alpha-D-ribosyltransferase (EC 2.4.2.2, 2.4.2.3), encoded by 999378_._3_._peg_._2312 or 999378_._3_._peg_._2455.
- Phosphate + Cytidine ⇌ Cytosine + Ribose 1-phosphate in the cytosol. Cytidine:orthophosphate alpha-D-ribosyltransferase (EC 2.4.2.2), encoded by 999378_._3_._peg_._2312.
- O2 + S-Dihydroorotate → H2O2 + Orotate in the cytosol. (S)-dihydroorotate:fumarate oxidoreductase (EC 1.3.3.1, 1.3.98.1), encoded by 999378_._3_._peg_._1875.
- PRPP + Orotate → PPi + H+ + Orotidylic acid in the cytosol. Orotidine-5'-phosphate:diphosphate phospho-alpha-D-ribosyl-transferase (EC 2.4.2.10), encoded by 999378_._3_._peg_._1591 or 999378_._3_._peg_._1893.
- H+ + Orotidylic acid → CO2 + UMP in the cytosol. orotidine-5'-phosphate carboxy-lyase (UMP-forming) (EC 4.1.1.23), encoded by 999378_._3_._peg_._1592.
- H2O + H+ + Cytidine → NH3 + Uridine in the cytosol. Cytidine aminohydrolase (EC 3.5.4.5), encoded by 999378_._3_._peg_._1654 or 999378_._3_._peg_._1781.
- ATP + UDP ⇌ ADP + UTP in the cytosol. ATP:UDP phosphotransferase (EC 2.7.4.6), encoded by 999378_._3_._peg_._812.
- H2O + ATP + L-Glutamine + UTP → ADP + Phosphate + L-Glutamate + CTP + 2 H+ in the cytosol. UTP:L-glutamine amido-ligase (ADP-forming) (EC 6.3.4.2), encoded by 999378_._3_._peg_._2653 or 999378_._3_._peg_._2945.
- UTP + Cytidine ⇌ UDP + CMP + H+ in the cytosol. UTP:cytidine 5'-phosphotransferase (EC 2.7.1.48), encoded by 999378_._3_._peg_._1812.

Genes: 999378_._3_._peg_._1513, 999378_._3_._peg_._812, 999378_._3_._peg_._121, 999378_._3_._peg_._1592, 999378_._3_._peg_._1625, 999378_._3_._peg_._1591, 999378_._3_._peg_._1893, 999378_._3_._peg_._1596, 999378_._3_._peg_._1812, 999378_._3_._peg_._1495, 999378_._3_._peg_._1286, 999378_._3_._peg_._1507, 999378_._3_._peg_._1600, 999378_._3_._peg_._917, 999378_._3_._peg_._1291, 999378_._3_._peg_._1599, 999378_._3_._peg_._2653, 999378_._3_._peg_._2945, 999378_._3_._peg_._1597, 999378_._3_._peg_._1594, 999378_._3_._peg_._1595, 999378_._3_._peg_._1654, 999378_._3_._peg_._2312, 999378_._3_._peg_._2455, 999378_._3_._peg_._1769, 999378_._3_._peg_._1781, 999378_._3_._peg_._1875, 999378_._3_._peg_._1611, 999378_._3_._peg_._1612, 999378_._3_._peg_._821, 999378_._3_._peg_._2577, 999378_._3_._peg_._271, 999378_._3_._peg_._2437, 999378_._3_._peg_._984, 999378_._3_._peg_._2366, 999378_._3_._peg_._1026, 999378_._3_._peg_._889, 999378_._3_._peg_._1522

Subsystem: Pyrimidine metabolism